KBase model GCF_000016285.1: Nitrogen metabolism
Organism: Allorhizobium ampelinum S4
3 reactions and 5 genes.
The model file names no subsystems; reactions are grouped by the subsystem or pathway that their identifiers have in BiGG, VMH, KEGG or MetaCyc, so a group may be only a fragment of its pathway.

reaction | equation | compartment | EC | gene rule | PMID
ammonium-hydroxide:NADP+ oxidoreductase | 3 NADH + 5 H+ + Nitrite → 2 H2O + 3 NAD + NH3 | cytosol | 1.6.6.-, 1.7.1.15, 1.7.1.4 | AVI_RS21125 and AVI_RS21120 and AVI_RS21115 | -
carbonate hydro-lyase (carbon-dioxide-forming) | H+ + H2CO3 ⇌ H2O + CO2 | cytosol | 4.2.1.1 | AVI_RS17275 and AVI_RS07515 | -
Nitrite reductase (NAD(P)H) | 3 NADPH + 5 H+ + Nitrite → 2 H2O + 3 NADP + NH3 | cytosol | 1.7.1.4 | AVI_RS21125 or AVI_RS21120 | -